Amino acids and related molecules in GEM for L.reuteri by templateiNF517
Subsystem of Lreu_from_iNF517_0531 (Lactobacillus_reuteri_MM41A_GEM), a genome-scale metabolic model of GEM for L.reuteri by templateiNF517. It holds 3 reactions and 3 genes.
The model file names no subsystems; reactions are grouped by the subsystem or pathway that their identifiers have in BiGG, VMH, KEGG or MetaCyc, so a group may be only a fragment of its pathway.

1. Tetrahydrodipicolinate acetyltransferase (APATi), EC 2.3.1.-, 2.3.1.89
   Acetyl-CoA + H2O + 2,3,4,5-Tetrahydrodipicolinate <-> N Acetyl L 2 amino 6 oxopimelate + CoA  (cytosol)
   Genes: MBLCLPDI_00695

2. Formylmethionine deformylase (FMETDF), EC 3.5.1.31
   N Formyl L methionine + H2O -> Formate + L-Methionine  (cytosol)
   Genes: MBLCLPDI_00712

3. Ornithine carbamoyltransferase (OCBT_1), EC 2.1.3.3
   Carbamoyl phosphate + L Ornithine <-> L-Citrulline + H+ + Phosphate  (cytosol)
   Genes: MBLCLPDI_00468